# De Novo Triacylglycerol Biosynthesis TG(24:1(15Z)/24:1(15Z)/24:1(15Z)) (SMP0068403, PW069413)

Organism: Mus musculus
Category: Metabolite Pathway / Metabolic
Propagated by homology from SMP0023959

## Steps
1. NADH + Dihydroxyacetone phosphate + Hydrogen Ion => NAD + Glycerol 3-phosphate; catalyst: Glycerol-3-phosphate dehydrogenase [NAD(+)], cytoplasmic (Gpd1)
2. Nervonoyl-CoA + Glycerol 3-phosphate => Coenzyme A + LPA(24:1(15Z)/0:0); catalyst: Glycerol-3-phosphate acyltransferase 1, mitochondrial (Gpam)
3. Transport: LPA(24:1(15Z)/0:0) [Mitochondrial Outer Membrane] => LPA(24:1(15Z)/0:0) [Endoplasmic Reticulum Membrane]
4. Nervonoyl-CoA + LPA(24:1(15Z)/0:0) => Coenzyme A + PA(24:1(15Z)/24:1(15Z)); catalyst: 1-acyl-sn-glycerol-3-phosphate acyltransferase beta (Agpat2)
5. PA(24:1(15Z)/24:1(15Z)) + Water => Phosphate + DG(24:1(15Z)/24:1(15Z)/0:0); catalyst: Phosphatidate phosphatase LPIN1 (Lpin1)
6. Nervonoyl-CoA + DG(24:1(15Z)/24:1(15Z)/0:0) => Coenzyme A + TG(24:1(15Z)/24:1(15Z)/24:1(15Z)); catalyst: Diacylglycerol O-acyltransferase 1 (Dgat1)

## Linked pathways
Glycolysis via Dihydroxyacetone phosphate

## Proteins
Diacylglycerol O-acyltransferase 1 (Dgat1, Q9Z2A7); Glycerol-3-phosphate acyltransferase 1, mitochondrial (Gpam, Q61586); Phosphatidate phosphatase LPIN1 (Lpin1, Q91ZP3); 1-acyl-sn-glycerol-3-phosphate acyltransferase beta (Agpat2, Q8K3K7); Glycerol-3-phosphate dehydrogenase [NAD(+)], cytoplasmic (Gpd1, P13707)

## Metabolites
Coenzyme A; DG(24:1(15Z)/24:1(15Z)/0:0); Dihydroxyacetone phosphate; Glycerol 3-phosphate; Hydrogen Ion; LPA(24:1(15Z)/0:0); NAD; NADH; Nervonoyl-CoA; PA(24:1(15Z)/24:1(15Z)); Phosphate; TG(24:1(15Z)/24:1(15Z)/24:1(15Z)); Water

## Description
A triglyceride (TG, triacylglycerol, TAG, or triacylglyceride) is an ester derived from glycerol and three fatty acids. Triglycerides are the main constituents of body fat in humans and other animals, as well as vegetable fat. They are also present in the blood to enable the bidirectional transference of adipose fat and blood glucose from the liver, and are a major component of human skin oils (Wikipedia). De novo biosynthesis of triglycerides is also known as the phosphatidic acid pathway, and it is mainly associated with the liver and adipose tissue. All membrane-localized enzymes are coloured dark green in the image. First, dihydroxyacetone phosphate (or glycerone phosphate) from glycolysis is used by the cytosolic enzyme glycerol-3-phosphate dehydrogenase [NAD(+)] to synthesize sn-glycerol 3-phosphate. Second, the mitochondrial outer membrane enzyme glycerol-3-phosphate acyltransferase esterifies an acyl-group to the sn-1 position of sn-glycerol 3-phosphate to form 1-acyl-sn-glycerol 3-phosphate (lysophosphatidic acid or LPA). The next three steps are localized to the endoplasmic reticulum membrane. The enzyme 1-acyl-sn-glycerol-3-phosphate acyltransferase converts LPA into phosphatidic acid (1,2-diacyl-sn-glycerol 3-phosphate) by esterifying an acyl-group to the sn-2 position of the glycerol backbone. Next, magnesium-dependent phosphatidate phosphatase catalyzes the conversion of phosphatidic acid into diacylglycerol. Last, the enzyme diacylglycerol O-acyltransferase synthesizes triacylglycerol from diacylglycerol and a fatty acyl-CoA.

## References
PMID 8944226, PMID 3027100, PMID 3755721, PMID 3015943, PMID 11792863, PMID 11138012, PMID 16141072